Cardiolipin Biosynthesis CL(i-12:0/a-21:0/i-24:0/i-19:0) (SMP0050732, PW051640)

Organism: Homo sapiens
Category: Disease

Summary:
Cardiolipin (CL) is an important component of the inner mitochondrial membrane where it constitutes about 20% of the total lipid composition. It is essential for the optimal function of numerous enzymes that are involved in mitochondrial energy metabolism. (Wikipedia) Cardiolipin biosynthesis occurs mainly in the mitochondria, but there also exists an alternative synthesis route for CDP-diacylglycerol that takes place in the endoplasmic reticulum. This second route may supplement this pathway. All membrane-localized enzymes are coloured dark green in the image. First, dihydroxyacetone phosphate (or glycerone phosphate) from glycolysis is used by the cytosolic enzyme glycerol-3-phosphate dehydrogenase [NAD(+)] to synthesize sn-glycerol 3-phosphate. Second, the mitochondrial outer membrane enzyme glycerol-3-phosphate acyltransferase esterifies an acyl-group to the sn-1 position of sn-glycerol 3-phosphate to form 1-acyl-sn-glycerol 3-phosphate (lysophosphatidic acid or LPA). Third, the enzyme 1-acyl-sn-glycerol-3-phosphate acyltransferase converts LPA into phosphatidic acid (PA or 1,2-diacyl-sn-glycerol 3-phosphate) by esterifying an acyl-group to the sn-2 position of the glycerol backbone. PA is then transferred to the inner mitochondrial membrane to continue cardiolipin synthesis. Fourth, magnesium-dependent phosphatidate cytidylyltransferase catalyzes the conversion of PA into CDP-diacylglycerol. Fifth, CDP-diacylglycerol--glycerol-3-phosphate 3-phosphatidyltransferase synthesizes phosphatidylglycerophosphate (PGP). Sixth, phosphatidylglycerophosphatase and protein-tyrosine phosphatase dephosphorylates PGP to form phosphatidylglycerol (PG). Last, cardiolipin synthase catalyzes the synthesis of cardiolipin by transferring a phosphatidyl group from a second CDP-diacylglycerol to PG. It requires a divalent metal cation cofactor. Newly synthesized cardiolipins undergo remodeling, a process carried out by the enzyme tafazzin. A mutated tafazzin gene disrupts this post-synthetic remodeling and causes Barth syndrome (BTHS), an X-linked human disease (PMID: 16973164). BTHS patients seem to lack acyl specificity and consequently, many potential cardiolipin species can exist (PMID: 16226238).

Proteins:
Phosphatidate cytidylyltransferase 2 (CDS2, O95674); Cardiolipin synthase (CRLS1, Q9UJA2); CDP-diacylglycerol--glycerol-3-phosphate 3-phosphatidyltransferase, mitochondrial (PGS1, Q32NB8); Glycerol-3-phosphate acyltransferase 1, mitochondrial (GPAM, Q9HCL2); Glycerol-3-phosphate dehydrogenase [NAD(+)], cytoplasmic (GPD1, P21695); Phosphatidylglycerophosphatase and protein-tyrosine phosphatase 1 (PTPMT1, Q8WUK0); 1-acyl-sn-glycerol-3-phosphate acyltransferase epsilon (AGPAT5, Q9NUQ2)

Metabolites:
Anteisoheneicosanoyl-CoA; CDP-DG(i-12:0/a-21:0); CDP-DG(i-24:0/i-19:0); CL(i-12:0/a-21:0/i-24:0/i-19:0); Coenzyme A; Cytidine monophosphate; Cytidine triphosphate; Dihydroxyacetone phosphate; Glycerol 3-phosphate; Hydrogen Ion; Isododecanoyl-CoA; LPA(i-12:0/0:0); NAD; NADH; PA(i-12:0/a-21:0); PG(i-12:0/a-21:0); PGP(i-12:0/a-21:0); Phosphate; Pyrophosphate; Water

Reactions and transport:
1. NADH + Dihydroxyacetone phosphate + Hydrogen Ion => NAD + Glycerol 3-phosphate; enzyme: Glycerol-3-phosphate dehydrogenase [NAD(+)], cytoplasmic (GPD1)
2. Isododecanoyl-CoA + Glycerol 3-phosphate => Coenzyme A + LPA(i-12:0/0:0); enzyme: Glycerol-3-phosphate acyltransferase 1, mitochondrial (GPAM)
3. LPA(i-12:0/0:0) + Anteisoheneicosanoyl-CoA => Coenzyme A + PA(i-12:0/a-21:0); enzyme: 1-acyl-sn-glycerol-3-phosphate acyltransferase epsilon (AGPAT5)
4. Cytidine triphosphate + PA(i-12:0/a-21:0) => CDP-DG(i-12:0/a-21:0) + Pyrophosphate; enzyme: Phosphatidate cytidylyltransferase 2 (CDS2); EC 2.7.7.41
5. CDP-DG(i-12:0/a-21:0) + Glycerol 3-phosphate => Cytidine monophosphate + PGP(i-12:0/a-21:0); enzyme: CDP-diacylglycerol--glycerol-3-phosphate 3-phosphatidyltransferase, mitochondrial (PGS1); EC 2.7.8.5
6. Water + PGP(i-12:0/a-21:0) => Phosphate + PG(i-12:0/a-21:0); enzyme: Phosphatidylglycerophosphatase and protein-tyrosine phosphatase 1 (PTPMT1)
7. CDP-DG(i-24:0/i-19:0) + PG(i-12:0/a-21:0) => Cytidine monophosphate + CL(i-12:0/a-21:0/i-24:0/i-19:0); enzyme: Cardiolipin synthase (CRLS1)

Linked pathways:
Glycolysis via Dihydroxyacetone phosphate

References:
PMID 16678169, PMID 21173190, PMID 22409430, PMID 18238778, PMID 16460752, PMID 24549054, PMID 7772607, PMID 14702039, PMID 17974005